A KEGG organism pathway
Organism: Acinetobacter baumannii LAC-4 (Prokaryotes > Bacteria > other Gammaproteobacteria > Acinetobacter)
Derived from the reference map by orthology, which does not show that the pathway is active here.

Reaction sequence 1:
1. Malonyl-[acyl-carrier protein] => Malonyl-[acp] methyl ester. S-Adenosyl-L-methionine + Malonyl-[acyl-carrier protein] <=> S-Adenosyl-L-homocysteine + Malonyl-[acp] methyl ester (R09543, EC 2.1.1.197). Catalysed by malonyl-CoA O-methyltransferase: ABLAC_30420.
2. Malonyl-[acp] methyl ester => 3-Ketoglutaryl-[acp] methyl ester. Malonyl-[acp] methyl ester + Malonyl-[acyl-carrier protein] <=> 3-Ketoglutaryl-[acp] methyl ester + CO2 + Acyl-carrier protein (R10115, EC 2.3.1.41). Catalysed by 3-oxoacyl-[acyl-carrier-protein] synthase I: ABLAC_29950.
3. 3-Ketoglutaryl-[acp] methyl ester => 3-Hydroxyglutaryl-[acp] methyl ester. 3-Ketoglutaryl-[acp] methyl ester + NADPH + H+ <=> 3-Hydroxyglutaryl-[acp] methyl ester + NADP+ (R10116, EC 1.1.1.100). Catalysed by 3-oxoacyl-[acyl-carrier protein] reductase: ABLAC_27330, ABLAC_22570, ABLAC_14650, ABLAC_30320.
4. 3-Hydroxyglutaryl-[acp] methyl ester => Enoylglutaryl-[acp] methyl ester. 3-Hydroxyglutaryl-[acp] methyl ester <=> Enoylglutaryl-[acp] methyl ester + H2O (R10117, EC 4.2.1.59). Catalysed by 3-hydroxyacyl-[acyl-carrier-protein] dehydratase: ABLAC_16000.
5. Enoylglutaryl-[acp] methyl ester => Glutaryl-[acp] methyl ester. Enoylglutaryl-[acp] methyl ester + NADPH + H+ <=> Glutaryl-[acp] methyl ester + NADP+ (R10118, EC 1.3.1.10). Catalysed by enoyl-[acyl-carrier protein] reductase I: ABLAC_32690.
6. Glutaryl-[acp] methyl ester => 3-Ketopimeloyl-[acp] methyl ester. Glutaryl-[acp] methyl ester + Malonyl-[acyl-carrier protein] <=> 3-Ketopimeloyl-[acp] methyl ester + CO2 + Acyl-carrier protein (R10119, EC 2.3.1.41). Catalysed by 3-oxoacyl-[acyl-carrier-protein] synthase I: ABLAC_29950.
7. 3-Ketopimeloyl-[acp] methyl ester => 3-Hydroxypimeloyl-[acp] methyl ester. 3-Ketopimeloyl-[acp] methyl ester + NADPH + H+ <=> 3-Hydroxypimeloyl-[acp] methyl ester + NADP+ (R10120, EC 1.1.1.100). Catalysed by 3-oxoacyl-[acyl-carrier protein] reductase: ABLAC_27330, ABLAC_22570, ABLAC_14650, ABLAC_30320.
8. 3-Hydroxypimeloyl-[acp] methyl ester => Enoylpimeloyl-[acp] methyl ester. 3-Hydroxypimeloyl-[acp] methyl ester <=> Enoylpimeloyl-[acp] methyl ester + H2O (R10121, EC 4.2.1.59). Catalysed by 3-hydroxyacyl-[acyl-carrier-protein] dehydratase: ABLAC_16000.
9. Enoylpimeloyl-[acp] methyl ester => Pimeloyl-[acyl-carrier protein] methyl ester. Enoylpimeloyl-[acp] methyl ester + NADPH + H+ <=> Pimeloyl-[acyl-carrier protein] methyl ester + NADP+ (R10122, EC 1.3.1.10). Catalysed by enoyl-[acyl-carrier protein] reductase I: ABLAC_32690.
10. Pimeloyl-[acyl-carrier protein] methyl ester => Pimeloyl-[acyl-carrier protein]. Pimeloyl-[acyl-carrier protein] methyl ester + H2O <=> Pimeloyl-[acyl-carrier protein] + Methanol (R09725, EC 3.1.1.85). Catalysed by pimeloyl-[acyl-carrier protein] methyl ester esterase: ABLAC_30450.

Reaction sequence 2:
1. Pimeloyl-[acyl-carrier protein] => 8-Amino-7-oxononanoate. Pimeloyl-[acyl-carrier protein] + L-Alanine <=> 8-Amino-7-oxononanoate + Acyl-carrier protein + CO2 (R10124, EC 2.3.1.47). Catalysed by 8-amino-7-oxononanoate synthase: ABLAC_30430.
2. New starting compound: Pimeloyl-CoA => 8-Amino-7-oxononanoate. Pimeloyl-CoA + L-Alanine <=> 8-Amino-7-oxononanoate + CoA + CO2 (R03210, EC 2.3.1.47). Catalysed by 8-amino-7-oxononanoate synthase: ABLAC_30430.
3. 8-Amino-7-oxononanoate => 7,8-Diaminononanoate. S-Adenosyl-L-methionine + 8-Amino-7-oxononanoate <=> S-Adenosyl-4-methylthio-2-oxobutanoate + 7,8-Diaminononanoate (R03231, EC 2.6.1.62). Catalysed by adenosylmethionine---8-amino-7-oxononanoate aminotransferase: ABLAC_30440.
4. 7,8-Diaminononanoate => Dethiobiotin. ATP + 7,8-Diaminononanoate + CO2 <=> ADP + Orthophosphate + Dethiobiotin (R03182, EC 6.3.3.3). Catalysed by dethiobiotin synthetase: ABLAC_30410.
5. Dethiobiotin => Biotin. Dethiobiotin + Sulfur donor + 2 S-Adenosyl-L-methionine + 2 e- + 2 H+ <=> Biotin + 2 L-Methionine + 2 5'-Deoxyadenosine (R01078, EC 2.8.1.6). Catalysed by biotin synthase: ABLAC_23530.

Further reactions:
- 8-Amino-7-(carboxyamino)nonanoate => Dethiobiotin. 8-Amino-7-(carboxyamino)nonanoate + ATP <=> Dethiobiotin + ADP + Orthophosphate (R12934, EC 6.3.3.3). Catalysed by dethiobiotin synthetase: ABLAC_30410.
- Biotin => Biotinyl-5'-AMP. ATP + Biotin <=> Diphosphate + Biotinyl-5'-AMP (R01074, EC 6.3.4.15). Catalysed by BirA family transcriptional regulator, biotin operon repressor / biotin---[acetyl-CoA-carboxylase] ligase: ABLAC_30550.
- Biotinyl-5'-AMP => Holo-[carboxylase]. Biotinyl-5'-AMP + Apo-[carboxylase] <=> AMP + Holo-[carboxylase] (R05145, EC 6.3.4.15). Catalysed by BirA family transcriptional regulator, biotin operon repressor / biotin---[acetyl-CoA-carboxylase] ligase: ABLAC_30550.

Name of this pathway: Biotin metabolism - Acinetobacter baumannii LAC-4
KEGG pathway abal00780
Class: Metabolism > Metabolism of cofactors and vitamins

Biotin (vitamin H or vitamin B7) is the essential cofactor of biotin-dependent carboxylases, such as pyruvate carboxylase and acetyl-CoA carboxylase. Mammals cannot synthesize biotin, while in bacteria, fungi, and plants it is synthesized from pimelate thioester through different pathways. In E. coli and many organisms, pimelate thioester is derived from malonyl-ACP. The pathway starts with the methylation to malonyl-ACP methyl ester, followed by the fatty acid chain elongation cycle to form pimeloyl-ACP methyl ester, which is then demethylated to form pimeloyl-ACP. Pimeloyl-ACP is converted to biotin through the final four steps in the biotin bicyclic ring assembly, which are conserved among biotin-producing organisms. In B. subtilis, biotin is derived from pimeloyl-ACP formed by oxidative cleavage of long-chain acyl-ACPs. Some bacteria synthesize biotin from pimeloyl-CoA derived from pimelate. Biotin is covalently attached to biotin-dependent carboxylase by biotin protein ligase, also known as holocarboxylase synthase in mammals, to form an active holocarboxylase. After degradation of the biotinylated carboxylase into biocytin, it is further degraded by biotinidase to release free biotin, which is recycled in holocarboxylase synthesis. Biotin is catabolized by beta-oxidation of the valeric acid side chain or oxidation of sulfur in the heterocyclic ring.

Modules complete in this genome:
- Biotin biosynthesis, pimeloyl-ACP/CoA => biotin (M00123)
- Pimeloyl-ACP biosynthesis, BioC-BioH pathway, malonyl-ACP => pimeloyl-ACP (M00572)
